Carbon metabolism in Rhodotorula toruloides NP11 (part 1 of 2)
Subsystem of Rhodosporidium toruloides-GEM_v1.3.0 (SysBioChalmers/MESBcourse), a genome-scale metabolic model of Rhodotorula toruloides NP11. It holds 181 reactions and 88 genes.
The model file names no subsystems; reactions are grouped by the subsystem or pathway that their identifiers have in BiGG, VMH, KEGG or MetaCyc, so a group may be only a fragment of its pathway.

1. acetyl-CoA synthetase, EC 6.2.1.1
   0.00218044 prot_M7XFR0 [cytoplasm] + acetate [mitochondrion] + ATP [mitochondrion] + CoA [mitochondrion] -> acetyl-CoA [mitochondrion] + AMP [mitochondrion] + diphosphate [mitochondrion]
   Genes: RHTO_08027
   Note: Included by getModelFromHomology

2. acetyl-CoA C-acetyltransferase, EC 2.3.1.9
   11.523 prot_M7WL18 [cytoplasm] + 2 acetyl-CoA [mitochondrion] -> acetoacetyl-CoA [mitochondrion] + CoA [mitochondrion]
   Genes: RHTO_02048
   Note: Included by getModelFromHomology

3. citrate synthase, EC 2.3.3.1
   0.0835346 prot_M7XE29 [cytoplasm] + acetyl-CoA [mitochondrion] + H2O [mitochondrion] + oxaloacetate [mitochondrion] -> citrate [mitochondrion] + CoA [mitochondrion] + H+ [mitochondrion]
   Genes: RHTO_06406
   Note: Manual curation

4. citrate to cis-aconitate(3-), EC 4.2.1.3
   1.06524 prot_M7X6X3 [cytoplasm] + citrate [mitochondrion] -> cis-aconitate [mitochondrion] + H2O [mitochondrion]
   Genes: RHTO_00539
   Note: Included by getModelFromHomology

5. cis-aconitate(3-) to isocitrate, EC 4.2.1.3
   0.0862103 prot_M7X6X3 [cytoplasm] + cis-aconitate [mitochondrion] + H2O [mitochondrion] -> isocitrate [mitochondrion]
   Genes: RHTO_00539
   Note: Included by getModelFromHomology

6. cis-aconitate(3-) to isocitrate (reversible), EC 4.2.1.3
   2.82467 prot_M7X6X3 [cytoplasm] + isocitrate [mitochondrion] -> cis-aconitate [mitochondrion] + H2O [mitochondrion]
   Genes: RHTO_00539
   Note: Included by getModelFromHomology

7. cis-aconitate(3-) to isocitrate, EC 4.2.1.3
   0.174796 prot_M7WQ73 [cytoplasm] + cis-aconitate [mitochondrion] + H2O [mitochondrion] -> isocitrate [mitochondrion]
   Genes: RHTO_08030
   Note: Included by getModelFromHomology

8. cis-aconitate(3-) to isocitrate (reversible), EC 4.2.1.3
   3.8044 prot_M7WQ73 [cytoplasm] + isocitrate [mitochondrion] -> cis-aconitate [mitochondrion] + H2O [mitochondrion]
   Genes: RHTO_08030
   Note: Included by getModelFromHomology

9. citrate to cis-aconitate(3-) (reversible), EC 4.2.1.3
   0.0862103 prot_M7X6X3 [cytoplasm] + cis-aconitate [mitochondrion] + H2O [mitochondrion] -> citrate [mitochondrion]
   Genes: RHTO_00539
   Note: Included by getModelFromHomology

10. citrate to cis-aconitate(3-), EC 4.2.1.3
   2.03659 prot_M7WQ73 [cytoplasm] + citrate [mitochondrion] -> cis-aconitate [mitochondrion] + H2O [mitochondrion]
   Genes: RHTO_08030
   Note: Included by getModelFromHomology

11. citrate to cis-aconitate(3-) (reversible), EC 4.2.1.3
   0.174796 prot_M7WQ73 [cytoplasm] + cis-aconitate [mitochondrion] + H2O [mitochondrion] -> citrate [mitochondrion]
   Genes: RHTO_08030
   Note: Included by getModelFromHomology

12. isocitrate dehydrogenase (NAD+), EC 1.1.1.41
   0.376139 prot_M7XE28 [cytoplasm] + isocitrate [mitochondrion] + NAD [mitochondrion] -> 2-oxoglutarate [mitochondrion] + CO2 [mitochondrion] + NADH [mitochondrion]
   Genes: RHTO_01289
   Note: Manual curation

13. L-alanine transaminase, EC 2.6.1.2
   0.0950196 prot_M7WP35 [cytoplasm] + 2-oxoglutarate [mitochondrion] + L-alanine [mitochondrion] -> L-glutamate [mitochondrion] + pyruvate [mitochondrion]
   Genes: RHTO_04103
   Note: Included by getModelFromHomology

14. aspartate transaminase, EC 2.6.1.1
   0.0194971 prot_M7XQ01 [cytoplasm] + L-glutamate [mitochondrion] + oxaloacetate [mitochondrion] -> 2-oxoglutarate [mitochondrion] + L-aspartate [mitochondrion]
   Genes: RHTO_01027
   Note: Included by getModelFromHomology

15. L-erythro-4-hydroxyglutamate:2-oxoglutarate aminotransferase, EC 2.6.1.1
   0.0405685 prot_M7XQ01 [cytoplasm] + 2-oxoglutarate [mitochondrion] + erythro-4-hydroxy-L-glutamic acid [mitochondrion] -> 4-hydroxy-2-oxoglutarate [mitochondrion] + L-glutamate [mitochondrion]
   Genes: RHTO_01027
   Note: Included by getModelFromHomology

16. L-alanine transaminase (reversible), EC 2.6.1.2
   0.118775 prot_M7WP35 [cytoplasm] + L-glutamate [mitochondrion] + pyruvate [mitochondrion] -> 2-oxoglutarate [mitochondrion] + L-alanine [mitochondrion]
   Genes: RHTO_04103
   Note: Included by getModelFromHomology

17. oxoglutarate dehydrogenase (lipoamide), EC 1.2.4.2, 1.8.1.4, 2.3.1.61
   0.0218152 prot_M7WKF8 [cytoplasm] + 0.0224589 prot_M7WR40 [cytoplasm] + 0.0490502 prot_M7XGI7 [cytoplasm] + 2-oxoglutarate [mitochondrion] + H+ [mitochondrion] + lipoamide [mitochondrion] -> CO2 [mitochondrion] + S(8)-succinyldihydrolipoamide [mitochondrion]
   Genes: RHTO_02312 and RHTO_07893 and RHTO_07860
   Note: Included by getModelFromHomology

18. oxoglutarate dehydrogenase (dihydrolipoamide S-succinyltransferase), EC 1.2.4.2, 1.8.1.4, 2.3.1.61
   0.153208 prot_M7WKF8 [cytoplasm] + 0.157729 prot_M7WR40 [cytoplasm] + 0.344479 prot_M7XGI7 [cytoplasm] + CoA [mitochondrion] + S(8)-succinyldihydrolipoamide [mitochondrion] -> dihydrolipoamide [mitochondrion] + succinyl-CoA [mitochondrion]
   Genes: RHTO_02312 and RHTO_07893 and RHTO_07860
   Note: Included by getModelFromHomology

19. glycine-cleavage complex (lipoamide), EC 1.2.4.2, 1.4.4.2, 1.8.1.4, 2.1.2.10, 2.3.1.61
   0.0157487 prot_M7WKF8 [cytoplasm] + 0.0331856 prot_M7WPA9 [cytoplasm] + 0.0162134 prot_M7WR40 [cytoplasm] + dihydrolipoamide [mitochondrion] + NAD [mitochondrion] -> H+ [mitochondrion] + lipoamide [mitochondrion] + NADH [mitochondrion]
   Genes: RHTO_02312 and RHTO_07893 and RHTO_04225
   Note: Included by getModelFromHomology

20. glycine-cleavage complex (lipoamide), EC 1.4.4.2, 1.8.1.4, 2.1.2.10
   0.0224589 prot_M7WR40 [cytoplasm] + 0.0500257 prot_M7X0P4 [cytoplasm] + 0.00749315 prot_M7X413 [cytoplasm] + 0.019557 prot_M7XCY6 [cytoplasm] + H+ [mitochondrion] + L-glycine [mitochondrion] + lipoamide [mitochondrion] -> CO2 [mitochondrion] + S(8)-aminomethyldihydrolipoamide [mitochondrion]
   Genes: RHTO_02808 and RHTO_01709 and RHTO_07893 and RHTO_06925
   Note: Included by getModelFromHomology

21. glycine-cleavage system (lipoamide), EC 1.4.4.2, 1.8.1.4, 2.1.2.10
   0.0162134 prot_M7WR40 [cytoplasm] + 0.0361142 prot_M7X0P4 [cytoplasm] + 0.00540941 prot_M7X413 [cytoplasm] + 0.0141185 prot_M7XCY6 [cytoplasm] + S(8)-aminomethyldihydrolipoamide [mitochondrion] + THF [mitochondrion] -> 5,10-methylenetetrahydrofolate [mitochondrion] + ammonium [mitochondrion] + dihydrolipoamide [mitochondrion]
   Genes: RHTO_02808 and RHTO_01709 and RHTO_07893 and RHTO_06925
   Note: Included by getModelFromHomology

22. glycine hydroxymethyltransferase (reversible), EC 2.1.2.1
   0.0224557 prot_M7X852 [cytoplasm] + 5,10-methylenetetrahydrofolate [mitochondrion] + H2O [mitochondrion] + L-glycine [mitochondrion] -> L-serine [mitochondrion] + THF [mitochondrion]
   Genes: RHTO_04131
   Note: Included by getModelFromHomology

23. glycine hydroxymethyltransferase, EC 2.1.2.1
   0.0224557 prot_M7X852 [cytoplasm] + L-serine [mitochondrion] + THF [mitochondrion] -> 5,10-methylenetetrahydrofolate [mitochondrion] + H2O [mitochondrion] + L-glycine [mitochondrion]
   Genes: RHTO_04131
   Note: Included by getModelFromHomology

24. glycine cleavage system, EC 1.4.4.2, 1.8.1.4, 2.1.2.10
   0.0162134 prot_M7WR40 [cytoplasm] + 0.0361142 prot_M7X0P4 [cytoplasm] + 0.00540941 prot_M7X413 [cytoplasm] + 0.0141185 prot_M7XCY6 [cytoplasm] + L-glycine [mitochondrion] + NAD [mitochondrion] + THF [mitochondrion] -> 5,10-methylenetetrahydrofolate [mitochondrion] + ammonium [mitochondrion] + CO2 [mitochondrion] + NADH [mitochondrion]
   Genes: RHTO_02808 and RHTO_01709 and RHTO_07893 and RHTO_06925
   Note: Included by getModelFromHomology

25. glycine-cleavage complex (lipoylprotein), EC 1.4.4.2, 1.8.1.4, 2.1.2.10
   0.0162134 prot_M7WR40 [cytoplasm] + 0.0361142 prot_M7X0P4 [cytoplasm] + 0.00540941 prot_M7X413 [cytoplasm] + 0.0141185 prot_M7XCY6 [cytoplasm] + H+ [mitochondrion] + L-glycine [mitochondrion] + lipoylprotein [mitochondrion] -> CO2 [mitochondrion] + S(8)-aminomethyldihydrolipoylprotein [mitochondrion]
   Genes: RHTO_02808 and RHTO_01709 and RHTO_07893 and RHTO_06925
   Note: Included by getModelFromHomology

26. glycine-cleavage complex (lipoylprotein), EC 1.4.4.2, 1.8.1.4, 2.1.2.10
   0.0162134 prot_M7WR40 [cytoplasm] + 0.0361142 prot_M7X0P4 [cytoplasm] + 0.00540941 prot_M7X413 [cytoplasm] + 0.0141185 prot_M7XCY6 [cytoplasm] + S(8)-aminomethyldihydrolipoylprotein [mitochondrion] + THF [mitochondrion] -> 5,10-methylenetetrahydrofolate [mitochondrion] + ammonium [mitochondrion] + dihydrolipoylprotein [mitochondrion]
   Genes: RHTO_02808 and RHTO_01709 and RHTO_07893 and RHTO_06925
   Note: Included by getModelFromHomology

27. glycine-cleavage complex (lipoylprotein), EC 1.4.4.2, 1.8.1.4, 2.1.2.10
   0.0162134 prot_M7WR40 [cytoplasm] + 0.0361142 prot_M7X0P4 [cytoplasm] + 0.00540941 prot_M7X413 [cytoplasm] + 0.0141185 prot_M7XCY6 [cytoplasm] + dihydrolipoylprotein [mitochondrion] + NAD [mitochondrion] -> H+ [mitochondrion] + lipoylprotein [mitochondrion] + NADH [mitochondrion]
   Genes: RHTO_02808 and RHTO_01709 and RHTO_07893 and RHTO_06925
   Note: Included by getModelFromHomology

28. glycine-cleavage complex (lipoamide), EC 1.2.4.2, 1.4.4.2, 1.8.1.4, 2.1.2.10, 2.3.1.61
   0.0157487 prot_M7WKF8 [cytoplasm] + 0.0162134 prot_M7WR40 [cytoplasm] + 0.03541 prot_M7XGI7 [cytoplasm] + dihydrolipoamide [mitochondrion] + NAD [mitochondrion] -> H+ [mitochondrion] + lipoamide [mitochondrion] + NADH [mitochondrion]
   Genes: RHTO_02312 and RHTO_07893 and RHTO_07860
   Note: Included by getModelFromHomology

29. glycine-cleavage complex (lipoamide), EC 1.2.4.2, 1.4.4.2, 1.8.1.4, 2.1.2.10, 2.3.1.61
   0.0162134 prot_M7WR40 [cytoplasm] + 0.0361142 prot_M7X0P4 [cytoplasm] + 0.00540941 prot_M7X413 [cytoplasm] + 0.0141185 prot_M7XCY6 [cytoplasm] + dihydrolipoamide [mitochondrion] + NAD [mitochondrion] -> H+ [mitochondrion] + lipoamide [mitochondrion] + NADH [mitochondrion]
   Genes: RHTO_02808 and RHTO_01709 and RHTO_07893 and RHTO_06925
   Note: Included by getModelFromHomology

30. glycine-cleavage complex (lipoamide), EC 1.2.4.2, 1.4.4.2, 1.8.1.4, 2.1.2.10, 2.3.1.61
   23.2419 prot_M7XGI7 [cytoplasm] + dihydrolipoamide [mitochondrion] + NAD [mitochondrion] -> H+ [mitochondrion] + lipoamide [mitochondrion] + NADH [mitochondrion]
   Genes: RHTO_07860
   Note: Included by getModelFromHomology

31. succinate-CoA ligase (ADP-forming), EC 6.2.1.5
   0.0624737 prot_M7WM30 [cytoplasm] + 0.0486235 prot_M7WVW2 [cytoplasm] + ADP [mitochondrion] + phosphate [mitochondrion] + succinyl-CoA [mitochondrion] -> ATP [mitochondrion] + CoA [mitochondrion] + succinate [mitochondrion]
   Genes: RHTO_05264 and RHTO_01205
   Note: Included by getModelFromHomology

32. succinate dehydrogenase (ubiquinone-6), EC 1.3.5.1
   0.0747372 prot_M7X560 [cytoplasm] + 0.0198771 prot_M7X6W8 [cytoplasm] + 0.018735 prot_M7XF32 [cytoplasm] + 0.0318269 prot_M7XJJ4 [cytoplasm] + succinate [mitochondrion] + ubiquinone-6 [mitochondrion] -> fumarate [mitochondrion] + ubiquinol-6 [mitochondrion]
   Genes: RHTO_00723 and RHTO_05714 and RHTO_00534 and RHTO_06068
   Note: Included by getModelFromHomology

33. fumarase, EC 4.2.1.2
   0.0128534 prot_M7XEU6 [cytoplasm] + fumarate [mitochondrion] + H2O [mitochondrion] -> (S)-malate [mitochondrion]
   Genes: RHTO_05746
   Note: Included by getModelFromHomology

34. fumarase (reversible), EC 4.2.1.2
   0.0321335 prot_M7XEU6 [cytoplasm] + (S)-malate [mitochondrion] -> fumarate [mitochondrion] + H2O [mitochondrion]
   Genes: RHTO_05746
   Note: Included by getModelFromHomology

35. succinate dehydrogenase (ubiquinone-6) (reversible), EC 1.3.5.1
   0.244116 prot_M7X560 [cytoplasm] + 0.0649253 prot_M7X6W8 [cytoplasm] + 0.0611949 prot_M7XF32 [cytoplasm] + 0.103957 prot_M7XJJ4 [cytoplasm] + fumarate [mitochondrion] + ubiquinol-6 [mitochondrion] -> succinate [mitochondrion] + ubiquinone-6 [mitochondrion]
   Genes: RHTO_00723 and RHTO_05714 and RHTO_00534 and RHTO_06068
   Note: Included by getModelFromHomology

36. malate dehydrogenase, EC 1.1.1.37
   0.0086671 prot_M7XHF8 [cytoplasm] + (S)-malate [mitochondrion] + NAD [mitochondrion] -> H+ [mitochondrion] + NADH [mitochondrion] + oxaloacetate [mitochondrion]
   Genes: RHTO_04363
   Note: Included by getModelFromHomology

37. 2-methylcitrate synthase, EC 2.3.3.1
   0.0365968 prot_M7WJZ1 [cytoplasm] + H2O [mitochondrion] + oxaloacetate [mitochondrion] + propionyl-CoA [mitochondrion] -> 2-methylcitrate [mitochondrion] + CoA [mitochondrion] + H+ [mitochondrion]
   Genes: RHTO_06409
   Note: Included by getModelFromHomology

38. malate dehydrogenase (reversible), EC 1.1.1.37
   8.13254e-05 prot_M7XHF8 [cytoplasm] + H+ [mitochondrion] + NADH [mitochondrion] + oxaloacetate [mitochondrion] -> (S)-malate [mitochondrion] + NAD [mitochondrion]
   Genes: RHTO_04363
   Note: Included by getModelFromHomology

39. malic enzyme (NAD), EC 1.1.1.38
   0.144318 prot_M7XHV2 [cytoplasm] + (S)-malate [mitochondrion] + NAD [mitochondrion] -> CO2 [mitochondrion] + NADH [mitochondrion] + pyruvate [mitochondrion]
   Genes: RHTO_07218
   Note: Included by getModelFromHomology

40. pyruvate dehydrogenase, EC 1.2.4.1, 1.8.1.4, 2.3.1.12
   0.035072 prot_M7WIG9 [cytoplasm] + 0.0299914 prot_M7WR40 [cytoplasm] + 0.0272148 prot_M7WTI0 [cytoplasm] + 0.024549 prot_M7WZJ7 [cytoplasm] + 0.0188037 prot_M7XMA7 [cytoplasm] + CoA [mitochondrion] + NAD [mitochondrion] + pyruvate [mitochondrion] -> acetyl-CoA [mitochondrion] + CO2 [mitochondrion] + NADH [mitochondrion]
   Genes: RHTO_07250 and RHTO_01852 and RHTO_07893 and RHTO_01754 and RHTO_03543
   Note: Included by getModelFromHomology

41. malic enzyme (NADP), EC 1.1.1.38
   0.144318 prot_M7XHV2 [cytoplasm] + (S)-malate [mitochondrion] + NADP(+) [mitochondrion] -> CO2 [mitochondrion] + NADPH [mitochondrion] + pyruvate [mitochondrion]
   Genes: RHTO_07218
   Note: Included by getModelFromHomology

42. isocitrate dehydrogenase (NAD+), EC 1.1.1.41
   0.372296 prot_M7WW42 [cytoplasm] + isocitrate [mitochondrion] + NAD [mitochondrion] -> 2-oxoglutarate [mitochondrion] + CO2 [mitochondrion] + NADH [mitochondrion]
   Genes: RHTO_01290
   Note: Manual curation

43. isocitrate dehydrogenase, EC 1.1.1.42
   0.0626558 prot_M7WN97 [cytoplasm] + isocitrate [mitochondrion] + NADP(+) [mitochondrion] -> 2-oxoglutarate [mitochondrion] + CO2 [mitochondrion] + NADPH [mitochondrion]
   Genes: RHTO_04315
   Note: Included by getModelFromHomology

44. acetyl-CoA synthetase nuclear, EC 6.2.1.1
   0.00218044 prot_M7XFR0 [cytoplasm] + acetate [nucleus] + ATP [nucleus] + CoA [nucleus] -> acetyl-CoA [nucleus] + AMP [nucleus] + diphosphate [nucleus]
   Genes: RHTO_08027
   Note: Included by getModelFromHomology

45. aldehyde dehydrogenase (2-methylbutanol, NAD), EC 1.1.1.-, 1.1.1.1, 1.1.1.284
   0.00645082 prot_M7XN51 + 2-methylbutanal + H+ + NADH -> 2-methylbutanol + NAD  (cytoplasm)
   Genes: RHTO_03062
   Note: Included by getModelFromHomology

46. aldehyde dehydrogenase (2-methylbutanol, NAD), EC 1.1.1.-, 1.1.1.1, 1.1.1.284
   0.00647293 prot_M7X5K1 + 2-methylbutanal + H+ + NADH -> 2-methylbutanol + NAD  (cytoplasm)
   Genes: RHTO_03098
   Note: Included by getModelFromHomology

47. aldehyde dehydrogenase (2-methylbutanol, NAD), EC 1.1.1.-, 1.1.1.1, 1.1.1.284
   0.326626 prot_M7XJI6 + 2-methylbutanal + H+ + NADH -> 2-methylbutanol + NAD  (cytoplasm)
   Genes: RHTO_03559
   Note: Included by getModelFromHomology

48. aldehyde dehydrogenase (2-phenylethanol, NAD), EC 1.1.1.-, 1.1.1.1, 1.1.1.284
   0.00645082 prot_M7XN51 + H+ + NADH + phenylacetaldehyde -> 2-phenylethanol + NAD  (cytoplasm)
   Genes: RHTO_03062
   Note: Included by getModelFromHomology

49. aldehyde dehydrogenase (2-phenylethanol, NAD), EC 1.1.1.-, 1.1.1.1, 1.1.1.284
   0.00647293 prot_M7X5K1 + H+ + NADH + phenylacetaldehyde -> 2-phenylethanol + NAD  (cytoplasm)
   Genes: RHTO_03098
   Note: Included by getModelFromHomology

50. aldehyde dehydrogenase (2-phenylethanol, NAD), EC 1.1.1.-, 1.1.1.1, 1.1.1.284
   0.326626 prot_M7XJI6 + H+ + NADH + phenylacetaldehyde -> 2-phenylethanol + NAD  (cytoplasm)
   Genes: RHTO_03559
   Note: Included by getModelFromHomology

51. aldehyde dehydrogenase (isoamyl alcohol, NAD), EC 1.1.1.-, 1.1.1.1, 1.1.1.284
   0.00645082 prot_M7XN51 + 3-methylbutanal + H+ + NADH -> isoamylol + NAD  (cytoplasm)
   Genes: RHTO_03062
   Note: Included by getModelFromHomology

52. aldehyde dehydrogenase (isoamyl alcohol, NAD), EC 1.1.1.-, 1.1.1.1, 1.1.1.284
   0.00647293 prot_M7X5K1 + 3-methylbutanal + H+ + NADH -> isoamylol + NAD  (cytoplasm)
   Genes: RHTO_03098
   Note: Included by getModelFromHomology

53. aldehyde dehydrogenase (isoamyl alcohol, NAD), EC 1.1.1.-, 1.1.1.1, 1.1.1.284
   0.326626 prot_M7XJI6 + 3-methylbutanal + H+ + NADH -> isoamylol + NAD  (cytoplasm)
   Genes: RHTO_03559
   Note: Included by getModelFromHomology

54. aldehyde dehydrogenase (isobutyl alcohol, NAD), EC 1.1.1.-, 1.1.1.1, 1.1.1.284
   0.00645082 prot_M7XN51 + H+ + isobutyraldehyde + NADH -> isobutanol + NAD  (cytoplasm)
   Genes: RHTO_03062
   Note: Included by getModelFromHomology

55. aldehyde dehydrogenase (isobutyl alcohol, NAD), EC 1.1.1.-, 1.1.1.1, 1.1.1.284
   0.00647293 prot_M7X5K1 + H+ + isobutyraldehyde + NADH -> isobutanol + NAD  (cytoplasm)
   Genes: RHTO_03098
   Note: Included by getModelFromHomology

56. aldehyde dehydrogenase (isobutyl alcohol, NAD), EC 1.1.1.-, 1.1.1.1, 1.1.1.284
   0.326626 prot_M7XJI6 + H+ + isobutyraldehyde + NADH -> isobutanol + NAD  (cytoplasm)
   Genes: RHTO_03559
   Note: Included by getModelFromHomology

57. aldehyde dehydrogenase (tryptophol, NAD), EC 1.1.1.-, 1.1.1.1, 1.1.1.284
   0.00645082 prot_M7XN51 + H+ + indol-3-ylacetaldehyde + NADH -> NAD + tryptophol  (cytoplasm)
   Genes: RHTO_03062
   Note: Included by getModelFromHomology

58. aldehyde dehydrogenase (tryptophol, NAD), EC 1.1.1.-, 1.1.1.1, 1.1.1.284
   0.00647293 prot_M7X5K1 + H+ + indol-3-ylacetaldehyde + NADH -> NAD + tryptophol  (cytoplasm)
   Genes: RHTO_03098
   Note: Included by getModelFromHomology

59. aldehyde dehydrogenase (tryptophol, NAD), EC 1.1.1.-, 1.1.1.1, 1.1.1.284
   0.326626 prot_M7XJI6 + H+ + indol-3-ylacetaldehyde + NADH -> NAD + tryptophol  (cytoplasm)
   Genes: RHTO_03559
   Note: Included by getModelFromHomology

60. catalase, EC 1.11.1.6
   8.62525e-06 prot_M7XNG2 + 2 hydrogen peroxide -> 2 H2O + oxygen  (cytoplasm)
   Genes: RHTO_01370
   Note: Included by getModelFromHomology

61. catalase, EC 1.11.1.6
   8.62525e-06 prot_M7XNG2 [cytoplasm] + 2 hydrogen peroxide [peroxisome] -> 2 H2O [peroxisome] + oxygen [peroxisome]
   Genes: RHTO_01370
   Note: Included by getModelFromHomology

62. catalase, EC 1.11.1.6
   5.74352e-06 prot_M7X4E9 [cytoplasm] + 2 hydrogen peroxide [peroxisome] -> 2 H2O [peroxisome] + oxygen [peroxisome]
   Genes: RHTO_02929
   Note: Included by getModelFromHomology

63. cysteine synthase, EC 2.5.1.47, 2.5.1.49
   0.0562153 prot_M7XKI3 + hydrogen sulfide + O-acetyl-L-serine -> acetate + H+ + L-cysteine  (cytoplasm)
   Genes: RHTO_02616
   Note: Included by getModelFromHomology

64. acetyl-CoA synthetase, EC 6.2.1.1
   0.00218044 prot_M7XFR0 + acetate + ATP + CoA -> acetyl-CoA + AMP + diphosphate  (cytoplasm)
   Genes: RHTO_08027
   Note: Included by getModelFromHomology

65. acetyl-CoA C-acetyltransferase, EC 2.3.1.9
   11.523 prot_M7WL18 + 2 acetyl-CoA -> acetoacetyl-CoA + CoA  (cytoplasm)
   Genes: RHTO_02048
   Note: Included by getModelFromHomology

66. malate synthase, EC 2.3.3.9
   0.104648 prot_M7WMR9 + acetyl-CoA + glyoxylate + H2O -> (S)-malate + CoA + H+  (cytoplasm)
   Genes: RHTO_01459
   Note: Included by getModelFromHomology

67. fumarase, cytoplasmic (reversible), EC 4.2.1.2
   0.0321335 prot_M7XEU6 + (S)-malate -> fumarate + H2O  (cytoplasm)
   Genes: RHTO_05746
   Note: Included by getModelFromHomology

68. fumarase, cytoplasmic, EC 4.2.1.2
   0.0128534 prot_M7XEU6 + fumarate + H2O -> (S)-malate  (cytoplasm)
   Genes: RHTO_05746
   Note: Included by getModelFromHomology

69. malate dehydrogenase, cytoplasmic, EC 1.1.1.37
   0.00848013 prot_M7WQ86 + (S)-malate + NAD -> H+ + NADH + oxaloacetate  (cytoplasm)
   Genes: RHTO_03745
   Note: Included by getModelFromHomology

70. aspartate transaminase (reversible), EC 2.6.1.1
   0.0203673 prot_M7WZC3 + L-glutamate + oxaloacetate -> 2-oxoglutarate + L-aspartate  (cytoplasm)
   Genes: RHTO_00425
   Note: Included by getModelFromHomology

71. aspartate transaminase, EC 2.6.1.1
   0.0257474 prot_M7WZC3 + 2-oxoglutarate + L-aspartate -> L-glutamate + oxaloacetate  (cytoplasm)
   Genes: RHTO_00425
   Note: Included by getModelFromHomology

72. phosphoserine transaminase, EC 2.6.1.52
   5.1004 prot_M7X5E3 + 3-phospho-hydroxypyruvate + L-glutamate -> 2-oxoglutarate + 3-phospho-serine  (cytoplasm)
   Genes: RHTO_03027
   Note: Included by getModelFromHomology

73. L-erythro-4-hydroxyglutamate:2-oxoglutarate aminotransferase, EC 2.6.1.1
   0.0423792 prot_M7WZC3 + 2-oxoglutarate + erythro-4-hydroxy-L-glutamic acid -> 4-hydroxy-2-oxoglutarate + L-glutamate  (cytoplasm)
   Genes: RHTO_00425
   Note: Included by getModelFromHomology

74. phosphoserine phosphatase (L-serine), EC 3.1.3.3
   0.421697 prot_M7WQA8 + 3-phospho-serine + H2O -> L-serine + phosphate  (cytoplasm)
   Genes: RHTO_03868
   Note: Identified from homology, manual curation

75. glycine hydroxymethyltransferase, EC 2.1.2.1
   0.0224557 prot_M7X852 + L-serine + THF -> 5,10-methylenetetrahydrofolate + H2O + L-glycine  (cytoplasm)
   Genes: RHTO_04131
   Note: Included by getModelFromHomology

76. 5,10-methylenetetrahydrofolate reductase (NADPH), EC 1.5.1.20
   0.123028 prot_M7WXP1 + 5,10-methylenetetrahydrofolate + 2 H+ + NADPH -> 5-methyltetrahydrofolate + NADP(+)  (cytoplasm)
   Genes: RHTO_03105
   Note: Included by getModelFromHomology

77. glucose 6-phosphate dehydrogenase, EC 1.1.1.49
   0.00464206 prot_M7WR01 + D-glucose 6-phosphate + NADP(+) -> 6-O-phosphono-D-glucono-1,5-lactone + H+ + NADPH  (cytoplasm)
   Genes: RHTO_07853
   Note: Included by getModelFromHomology

78. 6-phosphogluconolactonase, EC 3.1.1.31
   0.00245134 prot_M7WWW0 + 6-O-phosphono-D-glucono-1,5-lactone + H2O -> 6-phospho-D-gluconate + H+  (cytoplasm)
   Genes: RHTO_07939
   Note: Included by getModelFromHomology

79. phosphogluconate dehydrogenase, EC 1.1.1.44
   0.199658 prot_M7X3Z4 + 6-phospho-D-gluconate + NADP(+) -> CO2 + D-ribulose 5-phosphate + NADPH  (cytoplasm)
   Genes: RHTO_02788
   Note: Included by getModelFromHomology

80. ribose-5-phosphate isomerase, EC 5.3.1.6
   0.000254546 prot_M7WUP8 + D-ribulose 5-phosphate -> ribose-5-phosphate  (cytoplasm)
   Genes: RHTO_06311
   Note: Included by getModelFromHomology

81. phosphoribosylpyrophosphate synthetase, EC 2.7.6.1
   16.6734 prot_M7XKF0 + ATP + ribose-5-phosphate -> AMP + H+ + PRPP  (cytoplasm)
   Genes: RHTO_02591
   Note: Included by getModelFromHomology

82. phosphoribosylpyrophosphate synthetase, EC 2.7.6.1
   17.4057 prot_M7XHB5 + ATP + ribose-5-phosphate -> AMP + H+ + PRPP  (cytoplasm)
   Genes: RHTO_04328
   Note: Included by getModelFromHomology